1225197.5 (emmamglass/Bacterial_Pathogens_GENRE_Database): Pentose phosphate pathway
Organism: Streptococcus mutans B04Sm5
13 reactions and 19 genes.
The model file names no subsystems; reactions are grouped by the subsystem or pathway that their identifiers have in BiGG, VMH, KEGG or MetaCyc, so a group may be only a fragment of its pathway.
Identifiers like sera:Ser39006_000710 are KEGG genes, often of other species, which seem to stand in for this genome's matching genes.

1. Ribokinase, EC 2.7.1.15
   D-Ribose + ATP <=> ribose-5-phosphate + ADP + H+  (cytosol)
   Genes: sera:Ser39006_000710 or rgn:RGna_10865 or prot:BTA34_07815 or mbj:KQ51_01759

2. 5-phosphoribose isomerase, EC 5.3.1.6
   ribose-5-phosphate <=> D-Ribulose5-phosphate  (cytosol)
   Genes: smj:SMULJ23_0819 or xfu:XFF4834R_chr00830

3. Erythrose-4-Phosphate Epimerase, EC 5.1.3.1
   D-Ribulose5-phosphate <=> D-Xylulose5-phosphate  (cytosol)
   Genes: smc:SmuNN2025_1598

4. Transketolase, EC 2.2.1.1
   D-Xylulose5-phosphate + alpha-D-Ribose 5-phosphate <=> Glyceraldehyde3-phosphate + Sedoheptulose7-phosphate  (cytosol)
   Genes: smj:SMULJ23_1679 or apv:Apar_0129

5. Transaldolase, EC 2.2.1.2
   Sedoheptulose7-phosphate + Glyceraldehyde3-phosphate <=> D-fructose-6-phosphate + D-Erythrose4-phosphate  (cytosol)
   Genes: sub:SUB0161 or scp:HMPREF0833_11717

6. D-Fructose 6-phosphate:D-glyceraldehyde-3-phosphate glycolaldehyde transferase, EC 2.2.1.1
   D-Xylulose5-phosphate + D-Erythrose4-phosphate <=> Glyceraldehyde3-phosphate + 6-O-phosphonato-beta-D-fructofuranose  (cytosol)
   Genes: smj:SMULJ23_1679 or apv:Apar_0129

7. 2-Deoxy-D-Ribose-5-Phosphate Acetaldehyde-Lyase (D-Glyceraldehyde-3-Phosphate-Forming), EC 4.1.2.4
   deoxyribose-5-phosphate <=> Acetaldehyde + Glyceraldehyde3-phosphate  (cytosol)
   Genes: smu:SMU_1123

8. Phosphogluconate Dehydrogenase (Decarboxylating), EC 1.1.1.351, 1.1.1.44
   6-Phospho-D-gluconate + NADP <=> NADPH + CO2 + D-Ribulose5-phosphate  (cytosol)
   Genes: snu:SPNA45_01674

9. 5-phosphoribose pyrophosphorylase, EC 2.7.6.1
   ATP + ribose-5-phosphate <=> AMP + H+ + PRPP  (cytosol)
   Genes: smu:SMU_1050 or smu:SMU_23

10. ATP:(R)-glycerate 2-phosphotransferase, EC 2.7.1.-, 2.7.1.165, 2.7.1.31
   Glycerate + ATP <=> ADP + H+ + 2-Phospho-D-glycerate  (cytosol)
   Genes: smc:SmuNN2025_0805

11. Phosphoglucomutase, EC 5.4.2.2, 5.4.2.7
   Ribose 1-phosphate <=> alpha-D-Ribose 5-phosphate  (cytosol)
   Genes: salx:SALLE_v1c03860 or smu:SMU_1077 or smu:SMU_1233

12. 2-Deoxy-D-ribose 1-phosphate 1,5-phosphomutase, EC 5.4.2.7
   deoxyribose-1-phosphate <=> deoxyribose-5-phosphate  (cytosol)
   Genes: smu:SMU_1233

13. Deoxyribokinase, EC 2.7.1.15
   deoxyribose-5-phosphate + ADP + H+ <=> Thyminose + ATP  (cytosol)
   Genes: sera:Ser39006_000710 or rgn:RGna_10865 or prot:BTA34_07815 or mbj:KQ51_01759

Genes: sub:SUB0161, scp:HMPREF0833_11717, sera:Ser39006_000710, rgn:RGna_10865, prot:BTA34_07815, mbj:KQ51_01759, smj:SMULJ23_1679, apv:Apar_0129, smc:SmuNN2025_0805, smj:SMULJ23_0819, xfu:XFF4834R_chr00830, salx:SALLE_v1c03860, smu:SMU_1077, smu:SMU_1233, smu:SMU_1123, smu:SMU_1050, smu:SMU_23, smc:SmuNN2025_1598, snu:SPNA45_01674